One subsystem of Lahtvee2016 - Automatically generated model for S. cerevisiae - osmo400_2 (BioModels MODEL1511100013), a genome-scale metabolic model of Saccharomyces cerevisiae: 12 reactions.

reaction | equation | compartment | EC | gene rule | PMID
Carbamoyl-phosphate synthase arginine-specific large chain | 2 ATP + L-glutamine + CO2 + 2 H2O → 2 ADP + L-glutamate + carbamoyl phosphate + phosphate | cytosol | 6.3.5.5 | - | -
Ornithine carbamoyltransferase | L-ornithine + carbamoyl phosphate → L-citrulline + phosphate | cytosol | 2.1.3.3 | - | -
Argininosuccinate synthase | ATP + L-aspartate + L-citrulline ⇌ AMP + N-(L-arginino)succinate + diphosphate | cytosol | 6.3.4.5 | - | -
Argininosuccinate lyase | N-(L-arginino)succinate ⇌ fumarate + L-arginine | cytosol | 4.3.2.1 | - | -
Arginase | L-arginine + H2O → L-ornithine + urea | cytosol | 3.5.3.1 | - | -
Ornithine aminotransferase | L-ornithine + 2-oxoglutarate → L-glutamate 5-semialdehyde + L-glutamate | cytosol | 2.6.1.13 | - | -
Ornithine decarboxylase | L-ornithine → putrescine + CO2 | cytosol | 4.1.1.17 | - | -
Amino-acid acetyltransferase | acetyl-CoA + L-glutamate → CoA + N-acetyl-L-glutamate | mitochondria | 2.3.1.1 | - | -
Acetylglutamate kinase | ATP + N-acetyl-L-glutamate → ADP + N-acetyl-L-gamma-glutamyl phosphate | mitochondria | 2.7.2.8 | - | -
N-acetyl-gamma-glutamyl-phosphate reductase | NADPH + N-acetyl-L-gamma-glutamyl phosphate → NADP(+) + N-acetyl-L-glutamate 5-semialdehyde + phosphate | mitochondria | 1.2.1.38 | - | -
Acetylornithine aminotransferase, mitochondrial | L-glutamate + N-acetyl-L-glutamate 5-semialdehyde → 2-oxoglutarate + N2-acetyl-L-ornithine | mitochondria | 2.6.1.11 | - | -
Glutamate N-acetyltransferase | L-glutamate + N2-acetyl-L-ornithine → L-ornithine + N-acetyl-L-glutamate | mitochondria | 2.3.1.35 | - | -

Subsystem: Arginine metabolism